Alistipes shahii WAL 8301 (Venkateshwaran-32/microbiome_butyrate_production_research-): Glutathione metabolism
Organism: Alistipes shahii WAL 8301
3 reactions and 4 genes.

1. Alanyl Aminopeptidase (Cys-Gly) (AMPTASECG), EC 3.4.11.1, 3.4.11.2, 3.4.11.23, 3.4.13.-, 3.4.13.18
   L-cysteinylglycine + H2O → L-cysteine + Glycine  (cytoplasm)
   Genes: g.3099.peg.1376 or g.3099.peg.2495 or g.3099.peg.549

2. glutathione disulfide reductase (GTHRD), EC 1.8.1.7
   2 Reduced glutathione + NADP+ ⇌ Oxidized glutathione + H+ + NADPH  (cytoplasm)
   Genes: unknown gene

3. 5-Oxoproline Amidohydrolase (ATP-Hydrolysing) (Ir) (OPAHir), EC 3.5.2.9
   5-oxoprolinate + ATP + 2 H2O → ADP + L-glutamate(1-) + H+ + phosphate  (cytoplasm)
   Genes: g.3099.peg.2741